SRR9220458.asm1 (Gibbons-Lab/2021_microbiome_course_data): Glyoxylate Metabolism
Organism: an organism or community that the file does not name
5 reactions and 3 genes.
The model file names no subsystems; reactions are grouped by the subsystem or pathway that their identifiers have in BiGG, VMH, KEGG or MetaCyc, so a group may be only a fragment of its pathway.

reaction | equation | compartment | EC | gene rule | PMID
DHGLYH: Dehydroglycine Hydratase | Dehydroglycine + H2O + H+ => Glyoxylate + Ammonium | cytosol | - | none (spontaneous) | -
GLXCL: Glyoxalate carboligase | 2 Glyoxylate + H+ => 2-Hydroxy-3-oxopropanoate + CO2 | cytosol | 4.1.1.47 | k141_104_42 | -
GLYCLTDx: Glycolate dehydrogenase (NAD) | Glyoxylate + H+ + NADH => Glycolate + NAD+ | cytosol | 1.1.1.26, 1.1.1.29, 1.1.1.79 | k141_437_21 | -
GLYCLTDy: Glycolate dehydrogenase (NADP) | Glyoxylate + H+ + NADPH => Glycolate + NADP+ | cytosol | 1.1.1.79 | k141_437_21 | -
GLYCK: Glycerate kinase | ATP + (R)-Glycerate => 3-Phospho-D-glycerate + ADP + H+ | cytosol | 2.7.1.31 | k141_358_5 | -

Genes: k141_104_42, k141_358_5, k141_437_21